One subsystem of AGORA2 Enterococcus faecalis SF100, a genome-scale metabolic model of Enterococcus faecalis SF100, version 2.01: 10 reactions and 11 genes.

reaction | equation | compartment | EC | gene rule | PMID
1,4-beta-D-Glucan glucohydrolase | cellobiose + H2O -> 2 D-glucose | cytosol | 3.2.1.21 | UKY_RS09425 or UKY_RS10570 or UKY_RS12355 or UKY_RS10595 | -
beta-glucosidase (methyl-alpha-D-glucoside) | H2O + alpha-Methyl-D-glucoside <-> D-glucose + methanol | cytosol | 3.2.1.21 | UKY_RS10570 or UKY_RS09425 or UKY_RS12355 or UKY_RS10595 | -
beta-glucosidase | H2O + beta-Methylglucoside <-> D-glucose + methanol | cytosol | 3.2.1.21 | UKY_RS10595 or UKY_RS12355 or UKY_RS09425 or UKY_RS10570 | -
Maltose phosphorylase | Maltose + phosphate <-> beta D-Glucose 1-phosphate + D-glucose | cytosol | 2.4.1.8 | unknown gene and UKY_RS09115 | -
alpha,alpha-Trehalose:orthophosphate beta-D-glucosyltransferase | phosphate + Trehalose <-> beta D-Glucose 1-phosphate + D-glucose | cytosol | 2.4.1.64 | UKY_RS09115 and unknown gene | -
beta-fructofuranosidase | H2O + Sucrose 6-phosphate -> D-Fructose + D-Glucose 6-phosphate | cytosol | 3.2.1.26 | - | -
trehalose 6-phosphate:phosphate b-D-glucosyltransferase | phosphate + alpha,alpha-Trehalose 6-phosphate <-> D-Glucose 1-phosphate + D-Glucose 6-phosphate | cytosol | 2.4.1.216 | UKY_RS19220 | -
Alpha-Glucosidase | H2O + Maltose -> 2 D-glucose | cytosol | 3.2.1.20 | UKY_RS11120 or UKY_RS13375 | -
maltose-6-phosphate hydrolase | H2O + Maltose 6-phosphate -> D-Glucose 6-phosphate + D-glucose | cytosol | 3.2.1.122 | - | -
maltose O-acetyltransferase | Acetyl-CoA + Maltose <-> Acetyl-maltose + CoA | cytosol | 2.3.1.79 | UKY_RS06040 or UKY_RS18280 or UKY_RS09735 | -

Subsystem: Starch and sucrose metabolism